One subsystem of Lactobacillus casei strain MJA 12 (Tjmoutinho/Lactobacillus), a genome-scale metabolic model of Lacticaseibacillus casei: 7 reactions and 8 genes.
The model file names no subsystems; reactions are grouped by the subsystem or pathway that their identifiers have in BiGG, VMH, KEGG or MetaCyc, so a group may be only a fragment of its pathway.

- ATP + Thiamin <-> AMP + TPP + H+ in the cytosol. ATP:thiamine diphosphotransferase (EC 2.7.6.2), encoded by 1582__SBML_DOTWSBML_DOT__peg_._1035.
- ATP + H+ + Thiamine phosphate <-> ADP + TPP in the cytosol. ATP:thiamin-phosphate phosphotransferase (EC 2.7.4.16), encoded by 1582__SBML_DOTWSBML_DOT__peg_._1719.
- H2O + Thiamin -> H+ + Toxopyrimidine + 4-Methyl-5--2-hydroxyethyl-thiazole in the cytosol. Thiamin hydrolase (EC 3.5.99.2), encoded by 1582__SBML_DOTWSBML_DOT__peg_._2809 or 1582__SBML_DOTWSBML_DOT__peg_._566.
- ATP + Toxopyrimidine <-> ADP + H+ + 4-Amino-5-phosphomethyl-2-methylpyrimidine in the cytosol. ATP:4-amino-5-hydroxymethyl-2-methylpyrimidine 5-phosphotransferase (EC 2.7.1.49), encoded by 1582__SBML_DOTWSBML_DOT__peg_._1484 or 1582__SBML_DOTWSBML_DOT__peg_._2813.
- ATP + H+ + 4-Amino-5-phosphomethyl-2-methylpyrimidine <-> ADP + 4-Amino-2-methyl-5-diphosphomethylpyrimidine in the cytosol. ATP:4-amino-2-methyl-5-phosphomethylpyrimidine phosphotransferase (EC 2.7.4.7), encoded by 1582__SBML_DOTWSBML_DOT__peg_._1484 or 1582__SBML_DOTWSBML_DOT__peg_._2813.
- 4-Methyl-5--2-phosphoethyl-thiazole + 4-Amino-2-methyl-5-diphosphomethylpyrimidine <-> PPi + Thiamine phosphate in the cytosol. 2-methyl-4-amino-5-hydroxymethylpyrimidine-diphosphate:4-methyl-5-(2-phosphoethyl)-thiazole 2-methyl-4-aminopyridine-5-methenyltransferase (EC 2.5.1.3), encoded by 1582__SBML_DOTWSBML_DOT__peg_._2812.
- ATP + 4-Methyl-5--2-hydroxyethyl-thiazole <-> ADP + H+ + 4-Methyl-5--2-phosphoethyl-thiazole in the cytosol. ATP:4-methyl-5-(2-hydroxyethyl)-thiazole 2-phosphotransferase (EC 2.7.1.50), encoded by 1582__SBML_DOTWSBML_DOT__peg_._2811.

Subsystem: Thiamine metabolism